One subsystem of gapfilled_cpd00254_c0 (C-CoMP-STC/GEM-mit1002), a genome-scale metabolic model of an organism or community that the file does not name: 11 reactions and 14 genes.
The model file names no subsystems; reactions are grouped by the subsystem or pathway that their identifiers have in BiGG, VMH, KEGG or MetaCyc, so a group may be only a fragment of its pathway.

1. (2S,3R)-3-hydroxybutane-1,2,3-tricarboxylate pyruvate-lyase (succinate-forming), EC 4.1.3.30
   Methylisocitrate <-> Pyruvate + Succinate  (cytosol)
   Genes: 3023

2. (S)-2-Methyl-3-oxopropanoyl-CoA:pyruvate carboxyltransferase, EC 2.1.3.1
   Pyruvate + D-methylmalonyl-CoA <-> Oxaloacetate + Propionyl-CoA  (cytosol)

3. propanoyl-CoA:oxaloacetate C-propanoyltransferase (thioester-hydrolysing, 1-carboxyethyl-forming), EC 2.3.3.5, 4.1.3.31
   H2O + Oxaloacetate + Propionyl-CoA -> CoA + H+ + 2-Methylcitrate  (cytosol)
   Genes: 3024

4. propanoyl-CoA:phosphate propanoyltransferase, EC 2.3.1.-, 2.3.1.222, 2.3.1.8
   Phosphate + Propionyl-CoA <-> CoA + Propionyl phosphate  (cytosol)
   Genes: 1421

5. ATP:propanoate phosphotransferase, EC 2.7.2.1, 2.7.2.15
   ATP + Propionate <-> ADP + Propionyl phosphate  (cytosol)

6. glycerone-phosphate phosphate-lyase (methylglyoxal-forming), EC 4.2.3.3
   Glycerone-phosphate -> Phosphate + 2-Oxopropanal  (cytosol)
   Genes: 458 or 1799

7. aldose reductase (methylglyoxal), EC 1.1.1.-
   NADPH + H+ + 2-Oxopropanal <-> NADP + Acetol  (cytosol)
   Genes: 2377

8. Propionyladenylate:CoA propionyltransferase, EC 6.2.1.1, 6.2.1.17
   CoA + Propionyladenylate -> AMP + H+ + Propionyl-CoA  (cytosol)
   Genes: 3404

9. Propanoate:CoA ligase (ADP-forming), EC 6.2.1.13
   ATP + CoA + Propionate -> ADP + Phosphate + Propionyl-CoA  (cytosol)
   Genes: 1410

10. (2S,3R)-3-Hydroxybutane-1,2,3-tricarboxylate hydro-lyase, EC 4.2.1.99
   Methylisocitrate <-> H2O + cis-2-Methylaconitate  (cytosol)
   Genes: 362

11. Propane-1,3-diol:NAD+ 1-oxidoreductase, EC 1.1.1.1, 1.1.1.202
   NADH + H+ + Propanal <-> NAD + Optal  (cytosol)
   Genes: 616 or 1394 or 3149 or 358 or 1446

Genes: 3024, 3023, 458, 1799, 1421, 3404, 1410, 362, 2377, 616, 1394, 3149, 358, 1446

Subsystem: Propanoate metabolism